Sulfur metabolism in Erwinia billingiae Eb661
Subsystem of KBase model GCF_000196615.1, a genome-scale metabolic model of Erwinia billingiae Eb661. It holds 5 reactions and 8 genes.
The model file names no subsystems; reactions are grouped by the subsystem or pathway that their identifiers have in BiGG, VMH, KEGG or MetaCyc, so a group may be only a fragment of its pathway.

1. AMP,sulfite:thioredoxin-disulfide oxidoreductase(adenosine-5'-phosphosulfate-forming) (rxn05256_c0), EC 1.8.4.10
   APS + trdrd -> AMP + H+ + Sulfite + trdox  (cytosol)
   Genes: cysH [EBC_RS19415]

2. thiosulfate:cyanide sulfurtranserase (rxn01416_c0), EC 2.8.1.1
   HCN + H2S2O3 <-> H+ + Sulfite + Thiocyanate  (cytosol)
   Genes: glpE [EBC_RS22780]

3. hydrogen-sulfide:NADP+ oxidoreductase (rxn00623_c0), EC 1.8.1.2, 1.8.2.2
   3 H2O + 3 NADP + H2S <-> 3 NADPH + 3 H+ + Sulfite  (cytosol)
   Genes: cysI [EBC_RS19420] and EBC_RS21930 and cysJ [EBC_RS19425]

4. adenosine 3',5'-bisphosphate,sulfite:oxidized-thioredoxin oxidoreductase (3'-phosphoadenosine-5'-phosphosulfate -forming) (rxn05239_c0), EC 1.8.4.8
   3-phosphoadenylylsulfate + trdrd -> Adenosine 3-5-bisphosphate + H+ + Sulfite + trdox  (cytosol)
   Genes: cysH [EBC_RS19415]

5. FMNH2-dependent monooxygenase (methanesulfonate) (rxn08468_c0), EC 1.14.14.34
   O2 + FMNH2 + methanesulfonate -> H2O + FMN + Formaldehyde + H+ + Sulfite  (cytosol)
   Genes: ssuD [EBC_RS12165] and EBC_RS17975 and ssuD [EBC_RS09380] and EBC_RS20485

Genes: cysH, glpE, ssuD, EBC_RS17975, EBC_RS20485, cysI, EBC_RS21930, cysJ